One subsystem of iMK1208 (Sco-GEM), a genome-scale metabolic model of Streptomyces coelicolor A3(2): 148 reactions and 132 genes.
The model file names no subsystems; reactions are grouped by the subsystem or pathway that their identifiers have in BiGG, VMH, KEGG or MetaCyc, so a group may be only a fragment of its pathway.

1. acyl-carrier protein synthase, EC 2.7.8.7
   apoprotein + CoA → acyl carrier protein + H+ + Adenosine 3',5'-bisphosphate  (cytoplasm)
   Genes: SCO4744

2. 4-amino-4-deoxychorismate synthase, EC 2.6.1.85
   chorismate + L-Glutamine → 4-amino-4-deoxychorismate + L-Glutamate  (cytoplasm)
   Genes: SCO3851

3. 4-aminobenzoate synthase, EC 4.1.3.38
   4-amino-4-deoxychorismate → 4-Aminobenzoate + H+ + Pyruvate  (cytoplasm)

4. dihydropteroate synthase, EC 2.5.1.15
   4-Aminobenzoate + 6-hydroxymethyl-dihydropterin pyrophosphate → Dihydropteroate + Diphosphate  (cytoplasm)
   Genes: SCO3398 or SCO5141

5. dihydrofolate synthase, EC 6.3.2.12, 6.3.2.17
   ATP + Dihydropteroate + L-Glutamate → ADP + 7,8-Dihydrofolate + H+ + Phosphate  (cytoplasm)
   Genes: SCO2614

6. dihydrofolate reductase, EC 1.5.1.3
   7,8-Dihydrofolate + H+ + NADPH ⇌ NADP+ + 5,6,7,8-Tetrahydrofolate  (cytoplasm)

7. 1-deoxy-D-xylulose 5-phosphate synthase, EC 2.2.1.7
   Glyceraldehyde 3-phosphate + H+ + Pyruvate → CO2 + 1-deoxy-D-xylulose 5-phosphate  (cytoplasm)
   Genes: SCO6013 or SCO6768

8. 1-deoxy-D-xylulose reductoisomerase, EC 1.1.1.267
   1-deoxy-D-xylulose 5-phosphate + H+ + NADPH → 2-C-methyl-D-erythritol 4-phosphate + NADP+  (cytoplasm)
   Genes: SCO5694

9. 2-C-methyl-D-erythritol 4-phosphate cytidylyltransferase, EC 2.7.7.60
   2-C-methyl-D-erythritol 4-phosphate + CTP + H+ → 4-(cytidine 5'-diphospho)-2-C-methyl-D-erythritol + Diphosphate  (cytoplasm)
   Genes: SCO4233

10. 4-(cytidine 5'-diphospho)-2-C-methyl-D-erythritol kinase, EC 2.7.1.148
   4-(cytidine 5'-diphospho)-2-C-methyl-D-erythritol + ATP → 2-phospho-4-(cytidine 5'-diphospho)-2-C-methyl-D-erythritol + ADP + H+  (cytoplasm)
   Genes: SCO3148

11. 2-C-methyl-D-erythritol 2,4-cyclodiphosphate synthase, EC 4.6.1.12
   2-phospho-4-(cytidine 5'-diphospho)-2-C-methyl-D-erythritol → 2-C-methyl-D-erythritol 2,4-cyclodiphosphate + CMP  (cytoplasm)
   Genes: SCO4234

12. 2C-methyl-D-erythritol 2,4 cyclodiphosphate dehydratase
   2-C-methyl-D-erythritol 2,4-cyclodiphosphate + NADH → 1-hydroxy-2-methyl-2-(E)-butenyl 4-diphosphate + H2O + NAD+  (cytoplasm)
   Genes: SCO5696 or SCO6767

13. 1-hydroxy-2-methyl-2-(E)-butenyl 4-diphosphate reductase (dmpp), EC 1.17.1.2
   1-hydroxy-2-methyl-2-(E)-butenyl 4-diphosphate + H+ + NADH → Dimethylallyl diphosphate + H2O + NAD+  (cytoplasm)
   Genes: SCO5058

14. dimethylallyltranstransferase, EC 2.5.1.1
   Dimethylallyl diphosphate + Isopentenyl diphosphate → Geranyl diphosphate + Diphosphate  (cytoplasm)
   Genes: SCO0185 or SCO0565 or SCO5250 or SCO6763

15. geranyltranstransferase, EC 2.5.1.10
   Geranyl diphosphate + Isopentenyl diphosphate → Farnesyl diphosphate + Diphosphate  (cytoplasm)
   Genes: SCO0185 or SCO0565 or SCO5250 or SCO6763

16. Heme O synthase, EC 2.5.1.-
   Farnesyl diphosphate + H2O + Protoheme → Heme O + Diphosphate  (cytoplasm)
   Genes: SCO1934

17. Heme A synthase, EC 1.3
   H2O + Heme O → 4 H+ + Heme A  (cytoplasm)
   Genes: SCO1930

18. Undecaprenyl diphosphate synthase, EC 2.5.1, 2.5.1.31, 2.5.1.
   Farnesyl diphosphate + 8 Isopentenyl diphosphate → 8 Diphosphate + Undecaprenyl diphosphate  (cytoplasm)
   Genes: SCO2509

19. isopentenyl-diphosphate D-isomerase, EC 5.3.3.2
   Isopentenyl diphosphate ⇌ Dimethylallyl diphosphate  (cytoplasm)
   Genes: SCO6750

20. 1-hydroxy-2-methyl-2-(E)-butenyl 4-diphosphate reductase (ipdp), EC 1.17.1.2
   1-hydroxy-2-methyl-2-(E)-butenyl 4-diphosphate + H+ + NADH → H2O + Isopentenyl diphosphate + NAD+  (cytoplasm)
   Genes: SCO5058

21. thiazole phosphate synthesis
   ATP + dehydroglycine + 1-deoxy-D-xylulose 5-phosphate + H+ + IscS with bound sulfur + NADPH → 4-Methyl-5-(2-phosphoethyl)-thiazole + AMP + CO2 + 2 H2O + IscS sulfur acceptor protein + NADP+ + Diphosphate  (cytoplasm)
   Genes: SCO5486 and SCO2108

22. thiamine-phosphate diphosphorylase, EC 2.5.1.3
   2-Methyl-4-amino-5-hydroxymethylpyrimidine diphosphate + 4-Methyl-5-(2-phosphoethyl)-thiazole + H+ → Diphosphate + Thiamin monophosphate  (cytoplasm)
   Genes: SCO2104

23. thiamine-phosphate kinase, EC 2.7.4.16
   ATP + Thiamin monophosphate → ADP + Thiamine diphosphate  (cytoplasm)
   Genes: SCO5562

24. ISC/NIF Cysteine desulfuration
   L-Cysteine + IscS sulfur acceptor protein → L-Alanine + IscS with bound sulfur  (cytoplasm)
   Genes: SCO5486

25. alanine transaminase
   L-Alanine + Pyridoxal 5'-phosphate → Pyridoxamine 5'-phosphate + Pyruvate  (cytoplasm)
   Genes: SCO1087 or SCO4837 or SCO5470 or SCO5364

26. pyridoxamine 5'-phosphate oxidase, EC 1.4.3.5
   H2O + O2 + Pyridoxamine 5'-phosphate → Hydrogen peroxide + Ammonium + Pyridoxal 5'-phosphate  (cytoplasm)
   Genes: SCO4387 or SCO4418

27. D-alanine transaminase
   D-Alanine + Pyridoxal 5'-phosphate → Pyridoxamine 5'-phosphate + Pyruvate  (cytoplasm)
   Genes: SCO1087 or SCO4837 or SCO5470 or SCO5364

28. 8-amino-7-oxononanoate synthase, EC 2.3.1.47
   L-Alanine + Pimeloyl-[acyl-carrier protein] → 8-Amino-7-oxononanoate + acyl carrier protein + CO2  (cytoplasm)
   Genes: SCO1243 or SCO5890

29. adenosylmethionine-8-amino-7-oxononanoate transaminase, EC 2.6.1.62
   8-Amino-7-oxononanoate + S-Adenosyl-L-methionine ⇌ S-Adenosyl-4-methylthio-2-oxobutanoate + 7,8-Diaminononanoate  (cytoplasm)
   Genes: SCO1245

30. dethiobiotin synthase, EC 6.3.3.3
   ATP + CO2 + 7,8-Diaminononanoate → ADP + Dethiobiotin + 3 H+ + Phosphate  (cytoplasm)
   Genes: SCO1246

31. Biotin synthase
   [2Fe-2S] iron-sulfur cluster + S-Adenosyl-L-methionine + Dethiobiotin → [2Fe-1S] desulfurated iron-sulfur cluster + Biotin + 5'-Deoxyadenosine + H+ + L-Methionine  (cytoplasm)
   Genes: SCO1244

32. SUF [2Fe-2S] regeneration
   [2Fe-1S] desulfurated iron-sulfur cluster + ATP + H2O + SufBCD scaffold complex + SufSE with bound sulfur → ADP + 5 H+ + Phosphate + SufBCD with bound [2Fe-2S] cluster + SufSE sulfur acceptor complex  (cytoplasm)
   Genes: SCO1925 and SCO1922 and SCO1924 and SCO1921

33. SUF [2Fe-2S] Synthesis II
   ATP + FADH2 + 2 Fe2+ + H2O + SufBCD with bound [2Fe-2S] cluster + 2 SufSE with bound sulfur → ADP + FAD + 7 H+ + Phosphate + SufBCD with two bound [2Fe-2S] clusters + 2 SufSE sulfur acceptor complex  (cytoplasm)
   Genes: SCO1925 and SCO1922 and SCO1924 and SCO1921

34. SUF [4Fe-4S] Reduction
   FADH2 + 2 H+ + SufBCD with two bound [2Fe-2S] clusters → FAD + SufBCD with bound [4Fe-4S] cluster  (cytoplasm)
   Genes: SCO1925 and SCO1922 and SCO1924

35. SUF [4Fe-4S] Transfer
   4 H+ + SufBCD with bound [4Fe-4S] cluster → [4Fe-4S] iron-sulfur cluster + SufBCD scaffold complex  (cytoplasm)
   Genes: SCO1925 and SCO1922 and SCO1924

36. iron-sulfur cluster damage (peroxide, spontaneous)
   2 [4Fe-4S] iron-sulfur cluster + Hydrogen peroxide + 2 H+ → 2 [3Fe-4S] damaged iron-sulfur cluster + 2 Fe3+ + 2 H2O  (cytoplasm)
   Genes: none (spontaneous)

37. iron-sulfur cluster repair
   [3Fe-4S] damaged iron-sulfur cluster + Fe2+ → [4Fe-4S] iron-sulfur cluster  (cytoplasm)

38. iron-sulfur cluster damage (nitrous oxide, spontaneous)
   2 [4Fe-4S] iron-sulfur cluster + 2 H+ + 2 Nitric oxide → 2 [3Fe-4S] damaged iron-sulfur cluster + 2 Fe3+ + H2O + Nitrous oxide  (cytoplasm)
   Genes: none (spontaneous)

39. Fe(III) reduction
   FADH2 + 2 Fe3+ → FAD + 2 Fe2+ + 2 H+  (cytoplasm)

40. Ferrochelatase, EC 4.99.1.1
   Fe2+ + Protoporphyrin → 2 H+ + Protoheme  (cytoplasm)
   Genes: SCO5859

41. SUF [2Fe-2S] Synthesis
   ATP + FADH2 + 2 Fe2+ + H2O + SufBCD scaffold complex + 2 SufSE with bound sulfur → ADP + FAD + 7 H+ + Phosphate + SufBCD with bound [2Fe-2S] cluster + 2 SufSE sulfur acceptor complex  (cytoplasm)
   Genes: SCO1925 and SCO1922 and SCO1924 and SCO1921

42. SUF [2Fe-2S] Transfer
   4 H+ + SufBCD with bound [2Fe-2S] cluster → [2Fe-2S] iron-sulfur cluster + SufBCD scaffold complex  (cytoplasm)
   Genes: SCO1925 and SCO1922 and SCO1924

43. SUF Cysteine desulfuration
   L-Cysteine + SufSE sulfur acceptor complex → L-Alanine + SufSE with bound sulfur  (cytoplasm)
   Genes: SCO1921

44. sirohydrochlorin ferrochelatase, EC 4.99.1.4
   Fe2+ + sirohydrochlorin → 3 H+ + Siroheme  (cytoplasm)
   Genes: SCO1553

45. Lipoate synthase
   [4Fe-4S] iron-sulfur cluster + 2 S-Adenosyl-L-methionine + NAD+ + octanoate (protein bound) → [2Fe-2S] iron-sulfur cluster + 2 5'-Deoxyadenosine + 2 Fe2+ + lipoate (protein bound) + 2 L-Methionine + NADH  (cytoplasm)
   Genes: SCO2194

46. 5'-deoxyadenosine nuclosidase
   5'-Deoxyadenosine + H2O → 5'-deoxyribose + Adenine  (cytoplasm)

47. MoaD sulfuration (nadh, assumed)
   IscS with bound sulfur + MoaD Protein with bound AMP + NADH → AMP + IscS sulfur acceptor protein + MoaD Protein with thiocarboxylate + NAD+  (cytoplasm)
   Genes: SCO5486 and SCO5201

48. molybdopterin synthase
   cyclic pyranopterin monophosphate + Cu2+ + 2 MoaD Protein with thiocarboxylate → 5 H+ + 2 MoaD Protein with carboxylate + molybdopterin  (cytoplasm)
   Genes: SCO5201

49. molybdopterin synthase sulfurylase
   ATP + H+ + MoaD Protein with carboxylate → MoaD Protein with bound AMP + Diphosphate  (cytoplasm)
   Genes: SCO5178

50. molybdopterin adenylyltransferase, EC 2.7.7.75
   ATP + H+ + molybdopterin → adenylated molybdopterin + Diphosphate  (cytoplasm)
   Genes: SCO3179

51. bis-molybdenum cofactor synthase
   molybdenum cofactor + adenylated molybdopterin → AMP + bis-molybdenum cofactor + Cu2+  (cytoplasm)
   Genes: SCO3181 or SCO3827

52. bis-molybdopterin guanine dinucleotide synthase (single GDP)
   bis-molybdenum cofactor + GTP + H+ → bis-molybdopterin mono-guanine dinucleotide + Diphosphate  (cytoplasm)
   Genes: SCO3828

53. bis-molybdopterin guanine dinucleotide synthase
   bis-molybdopterin mono-guanine dinucleotide + GTP + H+ → bis-molybdopterin guanine dinucleotide + Diphosphate  (cytoplasm)
   Genes: SCO3828

54. tungsten bispterin cofactor synthase
   adenylated molybdopterin + tungsten binding cofactor → AMP + tungsten bispterin cofactor + Cu2+  (cytoplasm)
   Genes: SCO3181 or SCO3827

55. tungsten bispterin guanine dinucleotide synthase (single GDP)
   tungsten bispterin cofactor + GTP + H+ → tungsten bispterin cofactor mono-guanine dinucleotide + Diphosphate  (cytoplasm)
   Genes: SCO3828

56. tungsten bispterin guanine dinucleotide synthase
   tungsten bispterin cofactor mono-guanine dinucleotide + GTP + H+ → tungsten bispterin cofactor guanine dinucleotide + Diphosphate  (cytoplasm)
   Genes: SCO3828

57. molybdenum cofactor synthase
   2 H+ + Molybdate + adenylated molybdopterin → AMP + Cu2+ + H2O + molybdenum cofactor  (cytoplasm)
   Genes: SCO3181 or SCO3827

58. molybdopterin guanine dinucleotide synthase
   GTP + H+ + molybdenum cofactor → molybdopterin guanine dinucleotide + Diphosphate  (cytoplasm)
   Genes: SCO3828

59. tungsten pterin cofactor synthase
   2 H+ + adenylated molybdopterin + tungstate → AMP + Cu2+ + H2O + tungsten binding cofactor  (cytoplasm)
   Genes: SCO3181 or SCO3827

60. Glutamyl-tRNA synthetase, EC 6.1.1, 6.1.1.17, 6.1.1.24
   ATP + L-Glutamate + tRNA (Glu) → AMP + L-Glutamyl-tRNA(Glu) + Diphosphate  (cytoplasm)
   Genes: SCO5547

61. glutamyl-tRNA reductase, EC 1.2.1.70
   L-Glutamyl-tRNA(Glu) + H+ + NADPH → L-Glutamate 1-semialdehyde + NADP+ + tRNA (Glu)  (cytoplasm)
   Genes: SCO3319

62. glutamate-1-semialdehyde aminotransferase, EC 5.4.3.8
   L-Glutamate 1-semialdehyde ⇌ 5-Amino-4-oxopentanoate  (cytoplasm)
   Genes: SCO0401 or SCO4469

63. porphobilinogen synthase, EC 4.2.1.24
   2 5-Amino-4-oxopentanoate → 2 H2O + H+ + Porphobilinogen  (cytoplasm)
   Genes: SCO3311

64. hydroxymethylbilane synthase, EC 2.5.1.61, 4.3.1.8
   H2O + 4 Porphobilinogen → Hydroxymethylbilane + 4 Ammonium  (cytoplasm)
   Genes: SCO7343 or SCO3318

65. uroporphyrinogen-III synthase, EC 4.2.1.75
   Hydroxymethylbilane → H2O + Uroporphyrinogen III  (cytoplasm)
   Genes: SCO3317

66. uroporphyrinogen methyltransferase, EC 2.1.1.107
   2 S-Adenosyl-L-methionine + Uroporphyrinogen III → 2 S-Adenosyl-L-homocysteine + dihydrosirohydrochlorin + H+  (cytoplasm)
   Genes: SCO1553 or SCO3317

67. sirohydrochlorin dehydrogenase (NAD), EC 1.3.1.76
   dihydrosirohydrochlorin + NAD+ → H+ + NADH + sirohydrochlorin  (cytoplasm)
   Genes: SCO1553

68. uroporphyrinogen decarboxylase (uroporphyrinogen III), EC 4.1.1.37
   4 H+ + Uroporphyrinogen III → 4 CO2 + Coproporphyrinogen III  (cytoplasm)
   Genes: SCO6031

69. Oxygen Independent coproporphyrinogen-III oxidase, EC 1.3.98.3, 1.3.99.22
   2 S-Adenosyl-L-methionine + Coproporphyrinogen III → 2 CO2 + 2 5'-Deoxyadenosine + 2 L-Methionine + Protoporphyrinogen IX  (cytoplasm)
   Genes: SCO2559

70. protoporphyrinogen oxidase (aerobic), EC 1.3.3.4
   1.5 O2 + Protoporphyrinogen IX → 3 H2O + Protoporphyrin  (cytoplasm)
   Genes: SCO6041

71. O-Phospho-4-hydroxy-L-threonine:2-oxoglutarate aminotransferase, EC 2.6.1.52
   L-Glutamate + 2-Oxo-3-hydroxy-4-phosphobutanoate ⇌ 2-Oxoglutarate + O-Phospho-4-hydroxy-L-threonine  (cytoplasm)
   Genes: SCO4366

72. 4-Hydroxy-L-threonine synthase, EC 4.2.3, 4.2.3.1
   H2O + O-Phospho-4-hydroxy-L-threonine → 4-Hydroxy-L-threonine + Phosphate  (cytoplasm)
   Genes: SCO4293 or SCO5355

73. adenosylcobyric acid synthase (glutamine-hydrolysing), EC 6.3.5.10
   Adenosyl cobyrinate diamide + 4 ATP + 4 L-Glutamine + 4 H2O → adenosyl-cobyric acid + 4 ADP + 4 L-Glutamate + 4 H+ + 4 Phosphate  (cytoplasm)
   Genes: SCO1848

74. aspartate 1-decarboxylase, EC 4.1.1.11, 4.1.1.15
   L-Aspartate + H+ → beta-Alanine + CO2  (cytoplasm)
   Genes: SCO0978 and SCO3416

75. pantothenate synthase, EC 6.3.2.1
   beta-Alanine + ATP + (R)-Pantoate → AMP + H+ + (R)-Pantothenate + Diphosphate  (cytoplasm)
   Genes: SCO3383

76. pantothenate kinase, EC 2.7.1.33
   ATP + (R)-Pantothenate → D-4'-Phosphopantothenate + ADP + H+  (cytoplasm)
   Genes: SCO3380 or SCO4738

77. phosphopantothenate-cysteine ligase, EC 6.3.2.5
   D-4'-Phosphopantothenate + CTP + L-Cysteine → N-((R)-4-Phosphopantothenoyl)-L-cysteine + CMP + H+ + Diphosphate  (cytoplasm)
   Genes: SCO1477

78. phosphopantothenoylcysteine decarboxylase, EC 4.1.1.36
   N-((R)-4-Phosphopantothenoyl)-L-cysteine + H+ → CO2 + Pantetheine 4'-phosphate  (cytoplasm)
   Genes: SCO1477

79. pantetheine-phosphate adenylyltransferase, EC 2.7.7.3
   ATP + H+ + Pantetheine 4'-phosphate → Dephospho-CoA + Diphosphate  (cytoplasm)
   Genes: SCO5568

80. dephospho-CoA kinase, EC 2.7.1.24
   ATP + Dephospho-CoA → ADP + CoA + H+  (cytoplasm)
   Genes: SCO1996

81. L-aspartate oxidase, EC 1.5.99
   L-Aspartate + Fumarate → H+ + Iminoaspartate + Succinate  (cytoplasm)
   Genes: SCO3382

82. quinolinate synthase, EC 2.5.1.72
   Dihydroxyacetone phosphate + Iminoaspartate → 2 H2O + Phosphate + Quinolinate  (cytoplasm)
   Genes: SCO2162

83. nicotinate-nucleotide diphosphorylase (carboxylating), EC 2.4.2.19
   2 H+ + 5-Phospho-alpha-D-ribose 1-diphosphate + Quinolinate → CO2 + Nicotinate D-ribonucleotide + Diphosphate  (cytoplasm)
   Genes: SCO3381

84. Nicotinate-nucleotide dimethylbenzimidazole phosphoribosyltransferase, EC 2.4.2.21
   5,6-Dimethylbenzimidazole + Nicotinate D-ribonucleotide → N1-(5-Phospho-alpha-D-ribosyl)-5,6-dimethylbenzimidazole + H+ + Nicotinate  (cytoplasm)
   Genes: SCO1554 or SCO2175

85. alpha-ribazole 5-phosphate phosphatase, EC 3.1.3.73
   N1-(5-Phospho-alpha-D-ribosyl)-5,6-dimethylbenzimidazole + H2O → Phosphate + N1-(alpha-D-ribosyl)-5,6-dimethylbenzimidazole  (cytoplasm)

86. Adenosylcobalamin 5'-phosphate synthase, EC 2.7.8.26
   Adenosine-GDP-cobinamide + N1-(alpha-D-ribosyl)-5,6-dimethylbenzimidazole → Adenosylcobalamin + GMP + H+  (cytoplasm)
   Genes: SCO2177

87. cob(I)alamin adenosyltransferase, EC 2.5.1.17
   ATP + Cob(I)alamin + H+ ⇌ Adenosylcobalamin + Inorganic triphosphate  (cytoplasm)

88. Cobinamide adenyltransferase, EC 2.5.1.17
   ATP + Cobinamide + H+ ⇌ Adenosyl cobinamide + Inorganic triphosphate  (cytoplasm)
   Genes: SCO1851

89. Adenosyl cobinamide kinase, EC 2.7.1.156
   Adenosyl cobinamide + ATP → Adenosyl cobinamide phosphate + ADP + H+  (cytoplasm)
   Genes: SCO2173

90. Adenosyl cobinamide phosphate guanyltransferase, EC 2.7.7.62
   Adenosyl cobinamide phosphate + GTP + H+ → Adenosine-GDP-cobinamide + Diphosphate  (cytoplasm)
   Genes: SCO2173

91. nicotinic acid mononucleotide pyrophosphorylase, EC 6.3.4.21
   ATP + H2O + Nicotinate + 5-Phospho-alpha-D-ribose 1-diphosphate → ADP + Nicotinate D-ribonucleotide + Phosphate + Diphosphate  (cytoplasm)
   Genes: SCO0171 or SCO2917

92. L-aspartate oxidase, EC 1.4.3.16
   L-Aspartate + O2 → Hydrogen peroxide + H+ + Iminoaspartate  (cytoplasm)
   Genes: SCO3382

93. cobalt-precorrin-2 C20-methyltransferase, EC 2.1.1.151
   S-Adenosyl-L-methionine + cobalt-precorrin 2 → S-Adenosyl-L-homocysteine + cobalt-precorrin 3 + H+  (cytoplasm)
   Genes: SCO1853

94. cobalt-precorrin-3B C17-methyltransferase, EC 2.1.1.131
   S-Adenosyl-L-methionine + cobalt-precorrin 3 → S-Adenosyl-L-homocysteine + cobalt-precorrin 4  (cytoplasm)
   Genes: SCO1857

95. cobalt-precorrin-6A reductase, EC 1.3.1.54
   cobalt-precorrin 6 + H+ + NADPH → cobalt-dihydro-precorrin 6 + NADP+  (cytoplasm)
   Genes: SCO3283

96. cyclic pyranopterin monophosphate synthase, EC 4.1.99.18
   GTP + H2O → cyclic pyranopterin monophosphate + Diphosphate  (cytoplasm)
   Genes: SCO1821 and SCO3180

97. 3,4-Dihydroxy-2-butanone-4-phosphate synthase, EC 4.1.99.12
   D-Ribulose 5-phosphate → 3,4-dihydroxy-2-butanone 4-phosphate + Formate + H+  (cytoplasm)
   Genes: SCO1441

98. riboflavin synthase, EC 2.5.1.78, 2.5.1.9
   4-(1-D-Ribitylamino)-5-aminouracil + 3,4-dihydroxy-2-butanone 4-phosphate → 6,7-Dimethyl-8-(1-D-ribityl)lumazine + 2 H2O + Phosphate  (cytoplasm)
   Genes: SCO1440

99. riboflavin synthase, EC 2.5.1.9
   2 6,7-Dimethyl-8-(1-D-ribityl)lumazine → 4-(1-D-Ribitylamino)-5-aminouracil + Riboflavin  (cytoplasm)
   Genes: SCO1443

100. flavin reductase, EC 1.5.1.30, 1.5.1.41
   H+ + NADPH + Riboflavin → NADP+ + Reduced riboflavin  (cytoplasm)
   Genes: SCO6102

101. riboflavin kinase, EC 2.7.1.26
   ATP + Riboflavin → ADP + FMN + H+  (cytoplasm)
   Genes: SCO5711

102. FMN adenylyltransferase, EC 2.7.7.2
   ATP + FMN + H+ → FAD + Diphosphate  (cytoplasm)
   Genes: SCO5711

103. FMN reductase, EC 1.5.1.-, 1.5.1.36, 1.5.1.39
   FMN + H+ + NADH → Reduced FMN + NAD+  (cytoplasm)
   Genes: SCO3295

104. 5,6-dimethylbenzimidazole synthase
   Reduced FMN + O2 → Dialuric acid + 5,6-Dimethylbenzimidazole + D-Erythrose 4-phosphate  (cytoplasm)

105. Erythrose 4-phosphate dehydrogenase, EC 1.2.1.72
   D-Erythrose 4-phosphate + H2O + NAD+ ⇌ 4-Phospho-D-erythronate + 2 H+ + NADH  (cytoplasm)
   Genes: SCO1947 or SCO7040 or SCO7511

106. FMN reductase, EC 1.5.1.-, 1.5.1.38, 1.5.1.39
   FMN + H+ + NADPH → Reduced FMN + NADP+  (cytoplasm)
   Genes: SCO3295 or SCO6102

107. dihydroneopterin aldolase reversible, EC 4.1.2.25
   Dihydroneopterin ⇌ 6-hydroxymethyl dihydropterin + Glycolaldehyde  (cytoplasm)
   Genes: SCO3400

108. 6-hydroxymethyl-dihydropterin pyrophosphokinase, EC 2.7.6.3
   6-hydroxymethyl dihydropterin + ATP → 6-hydroxymethyl-dihydropterin pyrophosphate + AMP + H+  (cytoplasm)
   Genes: SCO3401

109. Dihydroneopterin epimerase
   Dihydroneopterin ⇌ Dihydromonapterin  (cytoplasm)
   Genes: SCO3400

110. 1-Deoxy-D-xylulose kinase, EC 2.7.1
   ATP + 1-deoxy-D-xylulose → ADP + 1-deoxy-D-xylulose 5-phosphate + H+  (cytoplasm)
   Genes: SCO1170 or SCO2462

111. FAD reductase, EC 1.5.1.30, 1.5.1.45
   FAD + H+ + NADPH → FADH2 + NADP+  (cytoplasm)
   Genes: SCO6102

112. GDP diphosphokinase, EC 2.7.6.5
   ATP + GDP → AMP + H+ + Guanosine 3',5'-bis(diphosphate)  (cytoplasm)
   Genes: SCO1513 or SCO5794

113. guanosine-3',5'-bis(diphosphate) 3'-diphosphatase, EC 3.1.7.2
   H2O + Guanosine 3',5'-bis(diphosphate) → GDP + Diphosphate  (cytoplasm)
   Genes: SCO1513 or SCO5794

114. GTP cyclohydrolase I, EC 3.5.4.16
   GTP + H2O → 2-Amino-4-hydroxy-6-(erythro-1,2,3-trihydroxypropyl)dihydropteridine triphosphate + Formate + H+  (cytoplasm)
   Genes: SCO3403

115. GTP cyclohydrolase II (25drapp), EC 3.5.4.25
   GTP + 3 H2O → 2,5-Diamino-6-(ribosylamino)-4-(3H)-pyrimidinone 5'-phosphate + Formate + 2 H+ + Diphosphate  (cytoplasm)
   Genes: SCO1441 or SCO2687

116. diaminohydroxyphosphoribosylaminopryrimidine deaminase (25drapp), EC 3.5.4.26
   2,5-Diamino-6-(ribosylamino)-4-(3H)-pyrimidinone 5'-phosphate + H2O + H+ → 5-Amino-6-(5'-phosphoribosylamino)uracil + Ammonium  (cytoplasm)
   Genes: SCO2688

117. 5-amino-6-(5-phosphoribosylamino)uracil reductase, EC 1.1.1.193
   5-Amino-6-(5'-phosphoribosylamino)uracil + H+ + NADPH → 5-Amino-6-(5'-phosphoribitylamino)uracil + NADP+  (cytoplasm)
   Genes: SCO2688 or SCO6058 or SCO4106

118. pyrimidine phosphatase, EC 3.1.3.-, 3.1.3.104
   5-Amino-6-(5'-phosphoribitylamino)uracil + H2O → 4-(1-D-Ribitylamino)-5-aminouracil + Phosphate  (cytoplasm)

119. GTP diphosphokinase, EC 2.7.6.5
   ATP + GTP → AMP + Guanosine 3'-diphosphate 5'-triphosphate + H+  (cytoplasm)
   Genes: SCO1513 or SCO5794

120. guanosine 3'-diphosphate 5'-triphosphate 3'-diphosphatase, EC 3.1.7.2
   Guanosine 3'-diphosphate 5'-triphosphate + H2O → GTP + Diphosphate  (cytoplasm)
   Genes: SCO1513 or SCO5794

121. guanosine-5'-triphosphate,3'-diphosphate diphosphatase, EC 3.6.1.11, 3.6.1.40
   Guanosine 3'-diphosphate 5'-triphosphate + H2O → H+ + Phosphate + Guanosine 3',5'-bis(diphosphate)  (cytoplasm)
   Genes: SCO3093 or SCO3348

122. hydroxymethylpyrimidine kinase (ATP), EC 2.7.1.49
   4-Amino-5-hydroxymethyl-2-methylpyrimidine + ATP → 4-Amino-2-methyl-5-phosphomethylpyrimidine + ADP + H+  (cytoplasm)
   Genes: SCO5563

123. phosphomethylpyrimidine kinase, EC 2.7.4.7
   4-Amino-2-methyl-5-phosphomethylpyrimidine + ATP → 2-Methyl-4-amino-5-hydroxymethylpyrimidine diphosphate + ADP  (cytoplasm)
   Genes: SCO5563

124. Lipoate-ATP adenylate transferase, EC 2.7.7.63, 6.3.1.20
   ATP + Lipoate → lipoyl-AMP + Diphosphate  (cytoplasm)
   Genes: SCO6423

125. Lipoyl-adenylate protein ligase
   lipoyl-AMP → AMP + H+ + lipoate (protein bound)  (cytoplasm)
   Genes: SCO6423

126. Lipoyl(octanoyl) transferase
   H+ + Octanoyl-ACP (n-C8:0ACP) → acyl carrier protein + octanoate (protein bound)  (cytoplasm)
   Genes: SCO2193

127. 3-methyl-2-oxobutanoate hydroxymethyltransferase, EC 2.1.2.11
   3-Methyl-2-oxobutanoate + H2O + 5,10-Methylenetetrahydrofolate → 2-Dehydropantoate + 5,6,7,8-Tetrahydrofolate  (cytoplasm)
   Genes: SCO2256

128. 2-dehydropantoate 2-reductase, EC 1.1.1.169
   2-Dehydropantoate + H+ + NADPH → NADP+ + (R)-Pantoate  (cytoplasm)
   Genes: SCO6562

129. NAD diphosphatase, EC 3.6.1.22, 3.6.1.9
   H2O + NAD+ → AMP + 2 H+ + NMN  (cytoplasm)
   Genes: SCO5186

130. nicotinamide-nucleotide adenylyltransferase, EC 2.7.7.1, 2.7.7.18
   ATP + H+ + NMN → NAD+ + Diphosphate  (cytoplasm)
   Genes: SCO2579

131. NAD kinase, EC 2.7.1.23
   ATP + NAD+ → ADP + H+ + NADP+  (cytoplasm)
   Genes: SCO1781

132. NAD synthase (nh3), EC 6.3.1.5, 6.3.5.1
   ATP + Deamino-NAD+ + Ammonium → AMP + H+ + NAD+ + Diphosphate  (cytoplasm)
   Genes: SCO0506

133. nicotinamidase, EC 3.5.1.19
   H2O + Nicotinamide → Nicotinate + Ammonium  (cytoplasm)
   Genes: SCO2918

134. Octanoate non-lipoylated apo domain ligase
   ATP + H+ + octanoate (n-C8:0) → AMP + octanoate (protein bound) + Diphosphate  (cytoplasm)
   Genes: SCO6423

135. 3-Oxo-glutaryl-[ACP] methyl ester reductase
   H+ + NADPH + 3-Oxo-glutaryl-[acyl-carrier protein] methyl ester → 3-Hydroxyglutaryl-[acyl-carrier protein] methyl ester + NADP+  (cytoplasm)
   Genes: SCO0330 or SCO1345 or SCO1346 or SCO1815 or SCO1831 or SCO4501 or SCO4681

136. 3-Oxo-glutaryl-[ACP] methyl ester dehydratase, EC 4.2.1.59
   3-Hydroxyglutaryl-[acyl-carrier protein] methyl ester → Enoylglutaryl-[acyl-carrier protein] methyl ester + H2O  (cytoplasm)

137. Enoylglutaryl-[ACP] methyl ester reductase, EC 1.3.1.10
   Enoylglutaryl-[acyl-carrier protein] methyl ester + H+ + NADPH → Glutaryl-[acyl-carrier protein] methyl ester + NADP+  (cytoplasm)
   Genes: SCO1814

138. 3-Oxo-pimeloyl-[ACP] methyl ester synthase
   Glutaryl-[acyl-carrier protein] methyl ester + H+ + Malonyl-[acyl-carrier protein] → acyl carrier protein + CO2 + 3-Oxo-pimeloyl-[acyl-carrier protein] methyl ester  (cytoplasm)
   Genes: SCO0548 or (SCO2390 or SCO1266)

139. 3-Oxo-pimeloyl-[ACP] methyl ester reductase
   H+ + NADPH + 3-Oxo-pimeloyl-[acyl-carrier protein] methyl ester → 3-Hydroxypimeloyl-[acyl-carrier protein] methyl ester + NADP+  (cytoplasm)
   Genes: SCO0330 or SCO1345 or SCO1346 or SCO1815 or SCO1831 or SCO4501 or SCO4681

140. 3-Oxo-pimeloyl-[ACP] methyl ester dehydratase, EC 4.2.1.59
   3-Hydroxypimeloyl-[acyl-carrier protein] methyl ester → Enoylpimeloyl-[acyl-carrier protein] methyl ester + H2O  (cytoplasm)

141. Enoylpimeloyl-[ACP] methyl ester reductase, EC 1.3.1.10
   Enoylpimeloyl-[acyl-carrier protein] methyl ester + H+ + NADPH → NADP+ + Pimeloyl-[acyl-carrier protein] methyl ester  (cytoplasm)
   Genes: SCO1814

142. Pimeloyl-[ACP] methyl ester esterase, EC 3.1.1.85
   H2O + Pimeloyl-[acyl-carrier protein] methyl ester → Methanol + Pimeloyl-[acyl-carrier protein]  (cytoplasm)

143. pyridoxamine kinase, EC 2.7.1.35
   ATP + Pyridoxamine → ADP + H+ + Pyridoxamine 5'-phosphate  (cytoplasm)

144. pyridoxal kinase, EC 2.7.1.35
   ATP + Pyridoxal → ADP + H+ + Pyridoxal 5'-phosphate  (cytoplasm)

145. pyridoxine kinase, EC 2.7.1.35
   ATP + Pyridoxine → ADP + H+ + Pyridoxine 5'-phosphate  (cytoplasm)

146. pyridoxine 5'-phosphate oxidase, EC 1.4.3.5
   O2 + Pyridoxine 5'-phosphate → Hydrogen peroxide + Pyridoxal 5'-phosphate  (cytoplasm)
   Genes: SCO4387 or SCO4418

147. thiamine kinase, EC 2.7.1.89
   ATP + Thiamin → ADP + H+ + Thiamin monophosphate  (cytoplasm)

148. tyrosine lyase, EC 4.1.99.19
   S-Adenosyl-L-methionine + NADPH + L-Tyrosine → p-Cresol + 5'-Deoxyadenosine + dehydroglycine + H+ + L-Methionine + NADP+  (cytoplasm)
   Genes: SCO2109

Genes: SCO4293, SCO5355, SCO2173, SCO4744, SCO3851, SCO1848, SCO2177, SCO1087, SCO4837, SCO5470, SCO5364, SCO1245, SCO1243, SCO5890, SCO2688, SCO6058, SCO4106, SCO0978, SCO3416, SCO3382, SCO3181, SCO3827, SCO3828, SCO1244, SCO1851, SCO3148, SCO1853, SCO1857, SCO3283, SCO1821, SCO3180, SCO2559, SCO1441, SCO1246, SCO2614, SCO3400, SCO3398, SCO5141, SCO0185, SCO0565, SCO5250, SCO6763, SCO5058, SCO1996, SCO6562, SCO5694, SCO6013, SCO6768, SCO1170, SCO2462, SCO1947, SCO7040, SCO7511, SCO1814, SCO6102, SCO5859, SCO5711, SCO3295, SCO0401, SCO4469, SCO1513, SCO5794, SCO3319, SCO5547, SCO3403, SCO2687, SCO3093, SCO3348, SCO1930, SCO1934, SCO7343, SCO3318, SCO5563, SCO3401, SCO5486, SCO6750, SCO6423, SCO2193, SCO2194, SCO5696, SCO6767, SCO4234, SCO4233, SCO5201, SCO2256, SCO3179, SCO5178, SCO5186, SCO1781, SCO0506, SCO0171, SCO2917, SCO2579, SCO2918, SCO1554, SCO2175, SCO3381, SCO0330, SCO1345, SCO1346, SCO1815, SCO1831, SCO4501, SCO4681, SCO4366, SCO0548, SCO2390, SCO1266, SCO3383, SCO4387, SCO4418, SCO3380, SCO4738, SCO3311, SCO1477, SCO6041, SCO5568, SCO2162, SCO1440, SCO1443, SCO1925, SCO1922, SCO1924, SCO1921, SCO1553, SCO2108, SCO5562, SCO2104, SCO2109, SCO2509, SCO3317, SCO6031

Subsystem: Cofactor and Prosthetic Group Biosynthesis